Transport in Saccharomyces cerevisiae S288C (part 15 of 39)
Subsystem of ecYeast9_PRESTO (HanhanXioyoge/ECOMAP), a genome-scale metabolic model of Saccharomyces cerevisiae S288C. It holds 5260 reactions and 573 genes.
The model file names no subsystems; reactions are grouped by the subsystem or pathway that their identifiers have in BiGG, VMH, KEGG or MetaCyc, so a group may be only a fragment of its pathway.

reaction | equation | compartment | EC | gene rule | PMID
r_3618: 1-phosphatidyl-1D-myo-inositol 4,5-bisphosphate (1-18:0, 2-16:1) transport, cell envelope-cytoplasm | 1-phosphatidyl-1D-myo-inositol 4,5-bisphosphate (1-18:0, 2-16:1) [cell envelope] => 1-phosphatidyl-1D-myo-inositol 4,5-bisphosphate (1-18:0, 2-16:1) [cytoplasm] | several | - | - | -
r_3634_REV: 1-phosphatidyl-1D-myo-inositol 4,5-bisphosphate (1-18:0, 2-16:1) transport, nucleus-cytoplasm (reversible) | 1-phosphatidyl-1D-myo-inositol 4,5-bisphosphate (1-18:0, 2-16:1) [cytoplasm] => 1-phosphatidyl-1D-myo-inositol 4,5-bisphosphate (1-18:0, 2-16:1) [nucleus] | several | - | - | -
r_3921: 1-phosphatidyl-1D-myo-inositol 4,5-bisphosphate (1-18:0, 2-16:1) transport, cell envelope-ER membrane | 1-phosphatidyl-1D-myo-inositol 4,5-bisphosphate (1-18:0, 2-16:1) [cell envelope] => 1-phosphatidyl-1D-myo-inositol 4,5-bisphosphate (1-18:0, 2-16:1) [endoplasmic reticulum membrane] | several | - | - | -
r_3210: PI 4,5-P2 phosphatase (1-18:0, 2-16:1), ER membrane | H2O [endoplasmic reticulum membrane] + 1-phosphatidyl-1D-myo-inositol 4,5-bisphosphate (1-18:0, 2-16:1) [endoplasmic reticulum membrane] + 1.10604 prot_Q08227 [cytoplasm] => 2 H+ [endoplasmic reticulum membrane] + phosphate [endoplasmic reticulum membrane] + 1-phosphatidyl-1D-myo-inositol 4-phosphate (1-18:0, 2-16:1) [endoplasmic reticulum membrane] | several | 3.1.3.36 | INP54 | -
r_3921_REV: 1-phosphatidyl-1D-myo-inositol 4,5-bisphosphate (1-18:0, 2-16:1) transport, cell envelope-ER membrane (reversible) | 1-phosphatidyl-1D-myo-inositol 4,5-bisphosphate (1-18:0, 2-16:1) [endoplasmic reticulum membrane] => 1-phosphatidyl-1D-myo-inositol 4,5-bisphosphate (1-18:0, 2-16:1) [cell envelope] | several | - | - | -
r_3931_REV: 1-phosphatidyl-1D-myo-inositol (1-18:0, 2-16:1) transport, ER membrane-nucleus (reversible) | 1-phosphatidyl-1D-myo-inositol (1-18:0, 2-16:1) [nucleus] => 1-phosphatidyl-1D-myo-inositol (1-18:0, 2-16:1) [endoplasmic reticulum membrane] | several | - | - | -
r_3114_EXP_2: PI 3-P phosphatase (1-18:0, 2-16:1), cell envelope | H2O [cell envelope] + 1-phosphatidyl-1D-myo-inositol 3-phosphate (1-18:0, 2-16:1) [cell envelope] + 3.14588 prot_Q12271 [cytoplasm] => 2 H+ [cell envelope] + 1-phosphatidyl-1D-myo-inositol (1-18:0, 2-16:1) [cell envelope] + phosphate [cell envelope] | several | 3.1.3.-, 3.1.3.36 | INP53 | -
r_3178_EXP_2: PI 3,5-P2 phosphatase (1-18:0, 2-16:1), cell envelope | H2O [cell envelope] + 1-phosphatidyl-1D-myo-inositol 3,5-bisphosphate (1-18:0, 2-16:1) [cell envelope] + 3.14588 prot_Q12271 [cytoplasm] => 2 H+ [cell envelope] + phosphate [cell envelope] + 1-phosphatidyl-1D-myo-inositol 3-phosphate (1-18:0, 2-16:1) [cell envelope] | several | 3.1.3.-, 3.1.3.36 | INP53 | -
r_3951_REV: 1-phosphatidyl-1D-myo-inositol 3,5-bisphosphate (1-18:0, 2-16:1) transport, vacuolar membrane-cell envelope (reversible) | 1-phosphatidyl-1D-myo-inositol 3,5-bisphosphate (1-18:0, 2-16:1) [cell envelope] => 1-phosphatidyl-1D-myo-inositol 3,5-bisphosphate (1-18:0, 2-16:1) [vacuolar membrane] | several | - | - | -
r_3863: 1-phosphatidyl-1D-myo-inositol 3-phosphate (1-18:0, 2-16:1) transport, vacuolar membrane-ER membrane | 1-phosphatidyl-1D-myo-inositol 3-phosphate (1-18:0, 2-16:1) [vacuolar membrane] => 1-phosphatidyl-1D-myo-inositol 3-phosphate (1-18:0, 2-16:1) [endoplasmic reticulum membrane] | several | - | - | -
r_3130: PI 3-P phosphatase (1-18:0, 2-16:1), ER membrane | H2O [endoplasmic reticulum membrane] + 1-phosphatidyl-1D-myo-inositol 3-phosphate (1-18:0, 2-16:1) [endoplasmic reticulum membrane] + 0.0237178 prot_P32368 [cytoplasm] => 2 H+ [endoplasmic reticulum membrane] + phosphate [endoplasmic reticulum membrane] + 1-phosphatidyl-1D-myo-inositol (1-18:0, 2-16:1) [endoplasmic reticulum membrane] | several | 3.1.3.- | SAC1 | -
r_3863_REV: 1-phosphatidyl-1D-myo-inositol 3-phosphate (1-18:0, 2-16:1) transport, vacuolar membrane-ER membrane (reversible) | 1-phosphatidyl-1D-myo-inositol 3-phosphate (1-18:0, 2-16:1) [endoplasmic reticulum membrane] => 1-phosphatidyl-1D-myo-inositol 3-phosphate (1-18:0, 2-16:1) [vacuolar membrane] | several | - | - | -
r_3943: 1-phosphatidyl-1D-myo-inositol 3-phosphate (1-18:0, 2-16:1) transport, vacuolar membrane-Golgi membrane | 1-phosphatidyl-1D-myo-inositol 3-phosphate (1-18:0, 2-16:1) [vacuolar membrane] => 1-phosphatidyl-1D-myo-inositol 3-phosphate (1-18:0, 2-16:1) [Golgi membrane] | several | - | - | -
r_3138: PI 3-P phosphatase (1-18:0, 2-16:1), Golgi membrane | H2O [Golgi membrane] + 1-phosphatidyl-1D-myo-inositol 3-phosphate (1-18:0, 2-16:1) [Golgi membrane] + 0.0237178 prot_P32368 [cytoplasm] => phosphate [Golgi membrane] + 2 H+ [Golgi membrane] + 1-phosphatidyl-1D-myo-inositol (1-18:0, 2-16:1) [Golgi membrane] | several | 3.1.3.- | SAC1 | -
r_3943_REV: 1-phosphatidyl-1D-myo-inositol 3-phosphate (1-18:0, 2-16:1) transport, vacuolar membrane-Golgi membrane (reversible) | 1-phosphatidyl-1D-myo-inositol 3-phosphate (1-18:0, 2-16:1) [Golgi membrane] => 1-phosphatidyl-1D-myo-inositol 3-phosphate (1-18:0, 2-16:1) [vacuolar membrane] | several | - | - | -
r_3839_REV: 1-phosphatidyl-1D-myo-inositol (1-18:0, 2-16:1) transport, ER membrane-vacuolar membrane (reversible) | 1-phosphatidyl-1D-myo-inositol (1-18:0, 2-16:1) [vacuolar membrane] => 1-phosphatidyl-1D-myo-inositol (1-18:0, 2-16:1) [endoplasmic reticulum membrane] | several | - | - | -
r_4097: sn-2-acyl-1-lysophosphatidylinositol (18:1) [endoplasmic reticulum membrane] SLIME rxn | sn-2-acyl-1-lysophosphatidylinositol (18:1) [endoplasmic reticulum membrane] => 0.592621 sn-2-acyl-1-lysophosphatidylinositol backbone [endoplasmic reticulum membrane] + 0.282467 C18:1 chain [cytoplasm] | several | - | - | -
r_2450: PS synthase (1-16:0, 2-18:1), ER membrane | CDP-diacylglycerol (1-16:0, 2-18:1) [endoplasmic reticulum membrane] + L-serine [endoplasmic reticulum membrane] + 0.0263291 prot_P08456 [cytoplasm] => 2 H+ [endoplasmic reticulum membrane] + CMP [endoplasmic reticulum membrane] + phosphatidyl-L-serine (1-16:0, 2-18:1) [endoplasmic reticulum membrane] | several | 2.7.8.8 | CHO1 | -
r_3769: phosphatidyl-L-serine (1-16:0, 2-18:1) transport, ER membrane-mitochondrial membrane | phosphatidyl-L-serine (1-16:0, 2-18:1) [endoplasmic reticulum membrane] => phosphatidyl-L-serine (1-16:0, 2-18:1) [mitochondrial membrane] | several | - | - | -
r_2468: PS decarboxylase (1-16:0, 2-18:1), mitochondrial membrane | phosphatidyl-L-serine (1-16:0, 2-18:1) [mitochondrial membrane] + 0.042875 prot_P39006 [cytoplasm] => CO2 [mitochondrial membrane] + phosphatidylethanolamine (1-16:0, 2-18:1) [mitochondrial membrane] | several | 4.1.1.65 | PSD1 | -
r_3777: phosphatidylethanolamine (1-16:0, 2-18:1) transport, mitochondrial membrane-ER membrane | phosphatidylethanolamine (1-16:0, 2-18:1) [mitochondrial membrane] => phosphatidylethanolamine (1-16:0, 2-18:1) [endoplasmic reticulum membrane] | several | - | - | -
r_3743: phosphatidylethanolamine (1-16:0, 2-18:1) transport, ER membrane-lipid particle | phosphatidylethanolamine (1-16:0, 2-18:1) [endoplasmic reticulum membrane] => phosphatidylethanolamine (1-16:0, 2-18:1) [lipid particle] | several | - | - | -
r_3328: PE phospholipase A2 (1-16:0, 2-18:1), lipid particle | H2O [lipid particle] + phosphatidylethanolamine (1-16:0, 2-18:1) [lipid particle] + 2.31972 prot_P36165 [cytoplasm] => H+ [lipid particle] + oleate [lipid particle] + 1-acylglycerophosphoethanolamine (16:0) [lipid particle] | several | 3.1.1.3 | TGL4 | -
r_3312: lysoPE (1-16:0) oleoyl-CoA acyltransferase, lipid particle | oleoyl-CoA [lipid particle] + 1-acylglycerophosphoethanolamine (16:0) [lipid particle] + 1.66244 prot_P40308 [cytoplasm] => CoA [lipid particle] + phosphatidylethanolamine (1-16:0, 2-18:1) [lipid particle] | several | 3.1.1.3 | TGL3 | -
r_3743_REV: phosphatidylethanolamine (1-16:0, 2-18:1) transport, ER membrane-lipid particle (reversible) | phosphatidylethanolamine (1-16:0, 2-18:1) [lipid particle] => phosphatidylethanolamine (1-16:0, 2-18:1) [endoplasmic reticulum membrane] | several | - | - | -
r_3777_REV: phosphatidylethanolamine (1-16:0, 2-18:1) transport, mitochondrial membrane-ER membrane (reversible) | phosphatidylethanolamine (1-16:0, 2-18:1) [endoplasmic reticulum membrane] => phosphatidylethanolamine (1-16:0, 2-18:1) [mitochondrial membrane] | several | - | - | -
r_3825_REV: phosphatidylethanolamine (1-16:0, 2-18:1) transport, Golgi membrane-ER membrane (reversible) | phosphatidylethanolamine (1-16:0, 2-18:1) [endoplasmic reticulum membrane] + 0.137339 prot_P39524 [cytoplasm] => phosphatidylethanolamine (1-16:0, 2-18:1) [Golgi membrane] | several | - | DRS2 | -
r_3825: phosphatidylethanolamine (1-16:0, 2-18:1) transport, Golgi membrane-ER membrane | phosphatidylethanolamine (1-16:0, 2-18:1) [Golgi membrane] + 0.137339 prot_P39524 [cytoplasm] => phosphatidylethanolamine (1-16:0, 2-18:1) [endoplasmic reticulum membrane] | several | - | DRS2 | -
r_3857_REV: phosphatidylethanolamine (1-16:0, 2-18:1) transport, vacuolar membrane-ER membrane (reversible) | phosphatidylethanolamine (1-16:0, 2-18:1) [endoplasmic reticulum membrane] => phosphatidylethanolamine (1-16:0, 2-18:1) [vacuolar membrane] | several | - | - | -
r_3857: phosphatidylethanolamine (1-16:0, 2-18:1) transport, vacuolar membrane-ER membrane | phosphatidylethanolamine (1-16:0, 2-18:1) [vacuolar membrane] => phosphatidylethanolamine (1-16:0, 2-18:1) [endoplasmic reticulum membrane] | several | - | - | -
r_3889: phosphatidylethanolamine (1-16:0, 2-18:1) transport, ER membrane-cell envelope | phosphatidylethanolamine (1-16:0, 2-18:1) [endoplasmic reticulum membrane] + 0.137339 prot_P39524 [cytoplasm] => phosphatidylethanolamine (1-16:0, 2-18:1) [cell envelope] | several | - | DRS2 | -
r_3050_EXP_1: PE phospholipase B (1-16:0, 2-18:1), cell envelope | H2O [cell envelope] + phosphatidylethanolamine (1-16:0, 2-18:1) [cell envelope] + 0.0197454 prot_Q03674 [cytoplasm] => H+ [cell envelope] + oleate [cell envelope] + 1-acylglycerophosphoethanolamine (16:0) [cell envelope] | several | 3.1.1.5 | PLB2 | -
r_3054_EXP_1: LPE phospholipase B (16:0), cell envelope | H2O [cell envelope] + 1-acylglycerophosphoethanolamine (16:0) [cell envelope] + 0.0197454 prot_Q03674 [cytoplasm] => H+ [cell envelope] + palmitate [cell envelope] + sn-glycero-3-phosphoethanolamine [cell envelope] | several | 3.1.1.5 | PLB2 | -
r_3608: palmitate transport, cell envelope-cytoplasm | palmitate [cell envelope] => palmitate [cytoplasm] | several | - | - | -
r_1835_REV: hexadecanoate (n-C16:0) transport (reversible) | palmitate [cytoplasm] + 3.95724 prot_P38225 [cytoplasm] => palmitate [extracellular] | several | - | FAT1 | -
r_1835: hexadecanoate (n-C16:0) transport | palmitate [extracellular] + 3.95724 prot_P38225 [cytoplasm] => palmitate [cytoplasm] | several | - | FAT1 | -
r_3510: palmitate transport, cytoplasm-ER membrane | palmitate [cytoplasm] => palmitate [endoplasmic reticulum membrane] | several | - | - | -
r_2196_EXP_2: fatty-acid--CoA ligase (hexadecanoate), ER membrane | CoA [endoplasmic reticulum membrane] + ATP [endoplasmic reticulum membrane] + palmitate [endoplasmic reticulum membrane] + 10.8673 prot_P30624 [cytoplasm] => palmitoyl-CoA [endoplasmic reticulum membrane] + AMP [endoplasmic reticulum membrane] + diphosphate [endoplasmic reticulum membrane] | several | 6.2.1.3 | FAA1 | -
r_2182: palmitoyl-CoA desaturase (n-C16:0CoA -> n-C16:1CoA), ER membrane | H+ [endoplasmic reticulum membrane] + palmitoyl-CoA [endoplasmic reticulum membrane] + oxygen [endoplasmic reticulum membrane] + NADH [endoplasmic reticulum membrane] + 32.4461 prot_P21147 [cytoplasm] => 2 H2O [endoplasmic reticulum membrane] + palmitoleoyl-CoA(4-) [endoplasmic reticulum membrane] + NAD [endoplasmic reticulum membrane] | several | 1.14.19.1 | OLE1 | -
r_2309_EXP_2: glycerol-3-phosphate acyltransferase (16:1), ER membrane | 2 H+ [endoplasmic reticulum membrane] + palmitoleoyl-CoA(4-) [endoplasmic reticulum membrane] + glycerol 3-phosphate [endoplasmic reticulum membrane] + 80.646 prot_P36148 [cytoplasm] => CoA [endoplasmic reticulum membrane] + 1-acyl-sn-glycerol 3-phosphate (16:1) [endoplasmic reticulum membrane] | several | 2.3.1.15, 2.3.1.42 | GPT2 | -
r_2335_EXP_1: 1-acyl-sn-glycerol-3-phosphate acyltransferase (1-16:1, 2-18:1), ER membrane | oleoyl-CoA [endoplasmic reticulum membrane] + 1-acyl-sn-glycerol 3-phosphate (16:1) [endoplasmic reticulum membrane] + 0.278905 prot_P33333 [cytoplasm] => CoA [endoplasmic reticulum membrane] + phosphatidate (1-16:1, 2-18:1) [endoplasmic reticulum membrane] | several | 2.3.1.23, 2.3.1.51 | SLC1 | -
r_3834: phosphatidate (1-16:1, 2-18:1) transport, ER membrane-vacuolar membrane | phosphatidate (1-16:1, 2-18:1) [endoplasmic reticulum membrane] => phosphatidate (1-16:1, 2-18:1) [vacuolar membrane] | several | - | - | -
r_2355: PA phosphatase (1-16:1, 2-18:1), vacuolar membrane | H2O [vacuolar membrane] + phosphatidate (1-16:1, 2-18:1) [vacuolar membrane] + 0.0963013 prot_Q05521 [cytoplasm] => phosphate [vacuolar membrane] + diglyceride (1-16:1, 2-18:1) [vacuolar membrane] + 2 H+ [vacuolar membrane] | several | 3.1.3.4, 3.1.3.81 | DPP1 | -
r_3834_REV: phosphatidate (1-16:1, 2-18:1) transport, ER membrane-vacuolar membrane (reversible) | phosphatidate (1-16:1, 2-18:1) [vacuolar membrane] => phosphatidate (1-16:1, 2-18:1) [endoplasmic reticulum membrane] | several | - | - | -
r_3908_REV: phosphatidate (1-16:1, 2-18:1) transport, cell envelope-ER membrane (reversible) | phosphatidate (1-16:1, 2-18:1) [endoplasmic reticulum membrane] => phosphatidate (1-16:1, 2-18:1) [cell envelope] | several | - | - | -
r_3908: phosphatidate (1-16:1, 2-18:1) transport, cell envelope-ER membrane | phosphatidate (1-16:1, 2-18:1) [cell envelope] => phosphatidate (1-16:1, 2-18:1) [endoplasmic reticulum membrane] | several | - | - | -
r_4083: phosphatidate (1-16:1, 2-18:1) [endoplasmic reticulum membrane] SLIME rxn | phosphatidate (1-16:1, 2-18:1) [endoplasmic reticulum membrane] => 0.672924 phosphatidate backbone [endoplasmic reticulum membrane] + 0.254413 C16:1 chain [cytoplasm] + 0.282467 C18:1 chain [cytoplasm] | several | - | - | -
r_2335_EXP_2: 1-acyl-sn-glycerol-3-phosphate acyltransferase (1-16:1, 2-18:1), ER membrane | oleoyl-CoA [endoplasmic reticulum membrane] + 1-acyl-sn-glycerol 3-phosphate (16:1) [endoplasmic reticulum membrane] + 0.594469 prot_Q08548 [cytoplasm] => CoA [endoplasmic reticulum membrane] + phosphatidate (1-16:1, 2-18:1) [endoplasmic reticulum membrane] | several | 2.3.1.23, 2.3.1.51 | ALE1 | -
r_2313_EXP_1: dihydroxyacetone phosphate acyltransferase (16:1), ER membrane | 2 H+ [endoplasmic reticulum membrane] + palmitoleoyl-CoA(4-) [endoplasmic reticulum membrane] + dihydroxyacetone phosphate [endoplasmic reticulum membrane] + 259.302 prot_P32784 [cytoplasm] => CoA [endoplasmic reticulum membrane] + acylglycerone phosphate (16:1) [endoplasmic reticulum membrane] | several | 2.3.1.15, 2.3.1.42 | SCT1 | -
r_2325: acyl dhap reductase (16:1), ER membrane | H+ [endoplasmic reticulum membrane] + NADPH [endoplasmic reticulum membrane] + acylglycerone phosphate (16:1) [endoplasmic reticulum membrane] + 0.09115 prot_P40471 [cytoplasm] => NADP(+) [endoplasmic reticulum membrane] + 1-acyl-sn-glycerol 3-phosphate (16:1) [endoplasmic reticulum membrane] | several | 1.1.1.101 | AYR1 | -
r_2313_EXP_2: dihydroxyacetone phosphate acyltransferase (16:1), ER membrane | 2 H+ [endoplasmic reticulum membrane] + palmitoleoyl-CoA(4-) [endoplasmic reticulum membrane] + dihydroxyacetone phosphate [endoplasmic reticulum membrane] + 253.102 prot_P36148 [cytoplasm] => CoA [endoplasmic reticulum membrane] + acylglycerone phosphate (16:1) [endoplasmic reticulum membrane] | several | 2.3.1.15, 2.3.1.42 | GPT2 | -
r_2332: 1-acyl-sn-glycerol-3-phosphate acyltransferase (1-16:0, 2-16:1), ER membrane | palmitoleoyl-CoA(4-) [endoplasmic reticulum membrane] + 1-acyl-sn-glycerol 3-phosphate (16:0) [endoplasmic reticulum membrane] + 0.594469 prot_Q08548 [cytoplasm] => CoA [endoplasmic reticulum membrane] + phosphatidate (1-16:0, 2-16:1) [endoplasmic reticulum membrane] | several | 2.3.1.23, 2.3.1.51 | ALE1 | -
r_3518_REV: palmitoleoyl-CoA transport, cytoplasm-ER membrane (reversible) | palmitoleoyl-CoA(4-) [endoplasmic reticulum membrane] => palmitoleoyl-CoA(4-) [cytoplasm] | several | - | - | -
r_3518: palmitoleoyl-CoA transport, cytoplasm-ER membrane | palmitoleoyl-CoA(4-) [cytoplasm] => palmitoleoyl-CoA(4-) [endoplasmic reticulum membrane] | several | - | - | -
r_3578: palmitoleoyl-CoA transport, cytoplasm-lipid particle | palmitoleoyl-CoA(4-) [cytoplasm] => palmitoleoyl-CoA(4-) [lipid particle] | several | - | - | -
r_2317: glycerol-3-phosphate acyltransferase (16:1), lipid particle | glycerol 3-phosphate [lipid particle] + 2 H+ [endoplasmic reticulum membrane] + palmitoleoyl-CoA(4-) [lipid particle] + 253.102 prot_P36148 [cytoplasm] => CoA [lipid particle] + 1-acyl-sn-glycerol 3-phosphate (16:1) [lipid particle] | several | 2.3.1.15, 2.3.1.42 | GPT2 | -
r_2341_EXP_1: 1-acyl-sn-glycerol-3-phosphate acyltransferase (1-16:1, 2-18:1), lipid particle | oleoyl-CoA [lipid particle] + 1-acyl-sn-glycerol 3-phosphate (16:1) [lipid particle] + 0.765289 prot_P33333 [cytoplasm] => CoA [lipid particle] + phosphatidate (1-16:1, 2-18:1) [lipid particle] | several | 2.3.1.51, 3.1.1.3 | SLC1 | -
r_2341_EXP_2: 1-acyl-sn-glycerol-3-phosphate acyltransferase (1-16:1, 2-18:1), lipid particle | oleoyl-CoA [lipid particle] + 1-acyl-sn-glycerol 3-phosphate (16:1) [lipid particle] + 2.31972 prot_P36165 [cytoplasm] => CoA [lipid particle] + phosphatidate (1-16:1, 2-18:1) [lipid particle] | several | 2.3.1.51, 3.1.1.3 | TGL4 | -
r_2341_EXP_3: 1-acyl-sn-glycerol-3-phosphate acyltransferase (1-16:1, 2-18:1), lipid particle | oleoyl-CoA [lipid particle] + 1-acyl-sn-glycerol 3-phosphate (16:1) [lipid particle] + 1.91319 prot_Q12043 [cytoplasm] => CoA [lipid particle] + phosphatidate (1-16:1, 2-18:1) [lipid particle] | several | 2.3.1.51, 3.1.1.3 | TGL5 | -
r_2321: dihydroxyacetone phosphate acyltransferase (16:1), lipid particle | dihydroxyacetone phosphate [lipid particle] + 2 H+ [lipid particle] + palmitoleoyl-CoA(4-) [lipid particle] + 253.102 prot_P36148 [cytoplasm] => CoA [lipid particle] + acylglycerone phosphate (16:1) [lipid particle] | several | 2.3.1.15, 2.3.1.42 | GPT2 | -
r_2329: acyl dhap reductase (16:1), lipid particle | H+ [lipid particle] + acylglycerone phosphate (16:1) [lipid particle] + NADPH [lipid particle] + 0.09115 prot_P40471 [cytoplasm] => 1-acyl-sn-glycerol 3-phosphate (16:1) [lipid particle] + NADP(+) [lipid particle] | several | 1.1.1.101 | AYR1 | -
r_3578_REV: palmitoleoyl-CoA transport, cytoplasm-lipid particle (reversible) | palmitoleoyl-CoA(4-) [lipid particle] => palmitoleoyl-CoA(4-) [cytoplasm] | several | - | - | -
r_3670: palmitoleoyl-CoA transport, cytoplasm-mitochondrial membrane | palmitoleoyl-CoA(4-) [cytoplasm] => palmitoleoyl-CoA(4-) [mitochondrial membrane] | several | - | - | -
r_3670_REV: palmitoleoyl-CoA transport, cytoplasm-mitochondrial membrane (reversible) | palmitoleoyl-CoA(4-) [mitochondrial membrane] => palmitoleoyl-CoA(4-) [cytoplasm] | several | - | - | -
r_2196_REV_EXP_1: fatty-acid--CoA ligase (hexadecanoate), ER membrane (reversible) | palmitoyl-CoA [endoplasmic reticulum membrane] + AMP [endoplasmic reticulum membrane] + diphosphate [endoplasmic reticulum membrane] + 61.2501 prot_P47912 [cytoplasm] => CoA [endoplasmic reticulum membrane] + ATP [endoplasmic reticulum membrane] + palmitate [endoplasmic reticulum membrane] | several | 6.2.1.3 | FAA4 | -
r_3510_REV: palmitate transport, cytoplasm-ER membrane (reversible) | palmitate [endoplasmic reticulum membrane] => palmitate [cytoplasm] | several | - | - | -
r_3571: hexadecanoate (n-C16:0) transport, cytoplasm-lipid particle | palmitate [cytoplasm] => palmitate [lipid particle] | several | - | - | -
r_3608_REV: palmitate transport, cell envelope-cytoplasm (reversible) | palmitate [cytoplasm] => palmitate [cell envelope] | several | - | - | -
r_3678_REV: palmitate transport, mitochondrial membrane-cytoplasm (reversible) | palmitate [cytoplasm] => palmitate [mitochondrial membrane] | several | - | - | -
r_3678: palmitate transport, mitochondrial membrane-cytoplasm | palmitate [mitochondrial membrane] => palmitate [cytoplasm] | several | - | - | -
r_2196_REV_EXP_2: fatty-acid--CoA ligase (hexadecanoate), ER membrane (reversible) | palmitoyl-CoA [endoplasmic reticulum membrane] + AMP [endoplasmic reticulum membrane] + diphosphate [endoplasmic reticulum membrane] + 61.7249 prot_P30624 [cytoplasm] => CoA [endoplasmic reticulum membrane] + ATP [endoplasmic reticulum membrane] + palmitate [endoplasmic reticulum membrane] | several | 6.2.1.3 | FAA1 | -
r_2308_EXP_1: glycerol-3-phosphate acyltransferase (16:0), ER membrane | 2 H+ [endoplasmic reticulum membrane] + palmitoyl-CoA [endoplasmic reticulum membrane] + glycerol 3-phosphate [endoplasmic reticulum membrane] + 259.302 prot_P32784 [cytoplasm] => CoA [endoplasmic reticulum membrane] + 1-acyl-sn-glycerol 3-phosphate (16:0) [endoplasmic reticulum membrane] | several | 2.3.1.15, 2.3.1.42 | SCT1 | -
r_2333_EXP_1: 1-acyl-sn-glycerol-3-phosphate acyltransferase (1-16:0, 2-18:1), ER membrane | oleoyl-CoA [endoplasmic reticulum membrane] + 1-acyl-sn-glycerol 3-phosphate (16:0) [endoplasmic reticulum membrane] + 0.278905 prot_P33333 [cytoplasm] => CoA [endoplasmic reticulum membrane] + phosphatidate (1-16:0, 2-18:1) [endoplasmic reticulum membrane] | several | 2.3.1.23, 2.3.1.51 | SLC1 | -
r_2333_EXP_2: 1-acyl-sn-glycerol-3-phosphate acyltransferase (1-16:0, 2-18:1), ER membrane | oleoyl-CoA [endoplasmic reticulum membrane] + 1-acyl-sn-glycerol 3-phosphate (16:0) [endoplasmic reticulum membrane] + 0.594469 prot_Q08548 [cytoplasm] => CoA [endoplasmic reticulum membrane] + phosphatidate (1-16:0, 2-18:1) [endoplasmic reticulum membrane] | several | 2.3.1.23, 2.3.1.51 | ALE1 | -
r_2308_EXP_2: glycerol-3-phosphate acyltransferase (16:0), ER membrane | 2 H+ [endoplasmic reticulum membrane] + palmitoyl-CoA [endoplasmic reticulum membrane] + glycerol 3-phosphate [endoplasmic reticulum membrane] + 172.872 prot_P36148 [cytoplasm] => CoA [endoplasmic reticulum membrane] + 1-acyl-sn-glycerol 3-phosphate (16:0) [endoplasmic reticulum membrane] | several | 2.3.1.15, 2.3.1.42 | GPT2 | -
r_2312_EXP_1: dihydroxyacetone phosphate acyltransferase (16:0), ER membrane | 2 H+ [endoplasmic reticulum membrane] + palmitoyl-CoA [endoplasmic reticulum membrane] + dihydroxyacetone phosphate [endoplasmic reticulum membrane] + 259.302 prot_P32784 [cytoplasm] => CoA [endoplasmic reticulum membrane] + acylglycerone phosphate (16:0) [endoplasmic reticulum membrane] | several | 2.3.1.15, 2.3.1.42 | SCT1 | -
r_2324: acyl dhap reductase (16:0), ER membrane | H+ [endoplasmic reticulum membrane] + NADPH [endoplasmic reticulum membrane] + acylglycerone phosphate (16:0) [endoplasmic reticulum membrane] + 0.09115 prot_P40471 [cytoplasm] => NADP(+) [endoplasmic reticulum membrane] + 1-acyl-sn-glycerol 3-phosphate (16:0) [endoplasmic reticulum membrane] | several | 1.1.1.101 | AYR1 | -
r_2312_EXP_2: dihydroxyacetone phosphate acyltransferase (16:0), ER membrane | 2 H+ [endoplasmic reticulum membrane] + palmitoyl-CoA [endoplasmic reticulum membrane] + dihydroxyacetone phosphate [endoplasmic reticulum membrane] + 253.102 prot_P36148 [cytoplasm] => CoA [endoplasmic reticulum membrane] + acylglycerone phosphate (16:0) [endoplasmic reticulum membrane] | several | 2.3.1.15, 2.3.1.42 | GPT2 | -
r_3517_REV: palmitoyl-CoA transport, cytoplasm-ER membrane (reversible) | palmitoyl-CoA [endoplasmic reticulum membrane] => palmitoyl-CoA [cytoplasm] | several | - | - | -
r_1995: palmitoyl-CoA transport | palmitoyl-CoA [cytoplasm] => palmitoyl-CoA [endoplasmic reticulum] | several | - | - | -
r_0137: acylation of GPI inositol at 2 position, GPI-anchor assembly, step 3 | 6-(alpha-D-glucosaminyl)-1-phosphatidyl-1D-myo-inositol [endoplasmic reticulum] + palmitoyl-CoA [endoplasmic reticulum] + 1.57206 prot_P47026 [cytoplasm] => 6-(alpha-D-glucosaminyl)-O-acyl-1-phosphatidyl-1D-myo-inositol [endoplasmic reticulum] + CoA [endoplasmic reticulum] | several | 2.3.-.- | GWT1 | -
r_0137_REV: acylation of GPI inositol at 2 position, GPI-anchor assembly, step 3 (reversible) | 6-(alpha-D-glucosaminyl)-O-acyl-1-phosphatidyl-1D-myo-inositol [endoplasmic reticulum] + CoA [endoplasmic reticulum] + 1.57336 prot_P47026 [cytoplasm] => 6-(alpha-D-glucosaminyl)-1-phosphatidyl-1D-myo-inositol [endoplasmic reticulum] + palmitoyl-CoA [endoplasmic reticulum] | several | 2.3.-.- | GWT1 | -
r_0518_REV: GPI-anchor assembly, step 2 (reversible) | 6-(alpha-D-glucosaminyl)-1-phosphatidyl-1D-myo-inositol [endoplasmic reticulum] + acetate [endoplasmic reticulum] + H+ [endoplasmic reticulum] + 0.722848 prot_P23797 [cytoplasm] => 6-(N-acetyl-alpha-D-glucosaminyl)-1-phosphatidyl-1D-myo-inositol [endoplasmic reticulum] + H2O [endoplasmic reticulum] | several | 3.5.1.89 | GPI12 | -
r_0518: GPI-anchor assembly, step 2 | 6-(N-acetyl-alpha-D-glucosaminyl)-1-phosphatidyl-1D-myo-inositol [endoplasmic reticulum] + H2O [endoplasmic reticulum] + 4.98762 prot_P23797 [cytoplasm] => 6-(alpha-D-glucosaminyl)-1-phosphatidyl-1D-myo-inositol [endoplasmic reticulum] + acetate [endoplasmic reticulum] + H+ [endoplasmic reticulum] | several | 3.5.1.89 | GPI12 | -
r_4602_REV: acetate transport (reversible) | acetate [endoplasmic reticulum] => acetate [cytoplasm] | several | - | - | -
r_1106: acetate transport | acetate [cytoplasm] + 0.693902 prot_P25613 [cytoplasm] => acetate [extracellular] | several | - | ADY2 | -
r_1106_REV: acetate transport (reversible) | acetate [extracellular] + 0.473945 prot_P25613 [cytoplasm] => acetate [cytoplasm] | several | - | ADY2 | -
r_1635: acetate transport | acetate [cytoplasm] => acetate [nucleus] | several | - | - | -
r_0114: acetyl-CoA synthetase nuclear | acetate [nucleus] + ATP [nucleus] + CoA [nucleus] + 0.336058 prot_P52910 [cytoplasm] => acetyl-CoA [nucleus] + AMP [nucleus] + diphosphate [nucleus] | several | 6.2.1.1 | ACS2 | -
r_0543_EXP_1: homocitrate synthase | 2-oxoglutarate [nucleus] + acetyl-CoA [nucleus] + H2O [nucleus] + 21.8774 prot_Q12122 [cytoplasm] => CoA [nucleus] + H+ [nucleus] + homocitrate [nucleus] | several | 2.3.3.14 | LYS21 | -
r_0543_EXP_2: homocitrate synthase | 2-oxoglutarate [nucleus] + acetyl-CoA [nucleus] + H2O [nucleus] + 0.577737 prot_P48570 [cytoplasm] => CoA [nucleus] + H+ [nucleus] + homocitrate [nucleus] | several | 2.3.3.14 | LYS20 | -
r_1637_REV: acetyl-CoA transport (reversible) | acetyl-CoA [nucleus] => acetyl-CoA [cytoplasm] | several | - | - | -
r_1637: acetyl-CoA transport | acetyl-CoA [cytoplasm] => acetyl-CoA [nucleus] | several | - | - | -
r_1635_REV: acetate transport (reversible) | acetate [nucleus] => acetate [cytoplasm] | several | - | - | -
r_4602: acetate transport | acetate [cytoplasm] => acetate [endoplasmic reticulum] | several | - | - | -
r_1995_REV: palmitoyl-CoA transport (reversible) | palmitoyl-CoA [endoplasmic reticulum] => palmitoyl-CoA [cytoplasm] | several | - | - | -
r_3517: palmitoyl-CoA transport, cytoplasm-ER membrane | palmitoyl-CoA [cytoplasm] => palmitoyl-CoA [endoplasmic reticulum membrane] | several | - | - | -
r_3577: palmitoyl-CoA transport, cytoplasm-lipid particle | palmitoyl-CoA [cytoplasm] => palmitoyl-CoA [lipid particle] | several | - | - | -
r_2316: glycerol-3-phosphate acyltransferase (16:0), lipid particle | glycerol 3-phosphate [lipid particle] + 2 H+ [endoplasmic reticulum membrane] + palmitoyl-CoA [lipid particle] + 253.102 prot_P36148 [cytoplasm] => CoA [lipid particle] + 1-acyl-sn-glycerol 3-phosphate (16:0) [lipid particle] | several | 2.3.1.15, 2.3.1.42 | GPT2 | -
r_2340_EXP_1: 1-acyl-sn-glycerol-3-phosphate acyltransferase (1-16:0, 2-18:1), lipid particle | oleoyl-CoA [lipid particle] + 1-acyl-sn-glycerol 3-phosphate (16:0) [lipid particle] + 0.765289 prot_P33333 [cytoplasm] => CoA [lipid particle] + phosphatidate (1-16:0, 2-18:1) [lipid particle] | several | 2.3.1.51, 3.1.1.3 | SLC1 | -
r_2340_EXP_2: 1-acyl-sn-glycerol-3-phosphate acyltransferase (1-16:0, 2-18:1), lipid particle | oleoyl-CoA [lipid particle] + 1-acyl-sn-glycerol 3-phosphate (16:0) [lipid particle] + 2.31972 prot_P36165 [cytoplasm] => CoA [lipid particle] + phosphatidate (1-16:0, 2-18:1) [lipid particle] | several | 2.3.1.51, 3.1.1.3 | TGL4 | -
r_2340_EXP_3: 1-acyl-sn-glycerol-3-phosphate acyltransferase (1-16:0, 2-18:1), lipid particle | oleoyl-CoA [lipid particle] + 1-acyl-sn-glycerol 3-phosphate (16:0) [lipid particle] + 1.91319 prot_Q12043 [cytoplasm] => CoA [lipid particle] + phosphatidate (1-16:0, 2-18:1) [lipid particle] | several | 2.3.1.51, 3.1.1.3 | TGL5 | -
r_2320: dihydroxyacetone phosphate acyltransferase (16:0), lipid particle | dihydroxyacetone phosphate [lipid particle] + 2 H+ [lipid particle] + palmitoyl-CoA [lipid particle] + 253.102 prot_P36148 [cytoplasm] => CoA [lipid particle] + acylglycerone phosphate (16:0) [lipid particle] | several | 2.3.1.15, 2.3.1.42 | GPT2 | -
r_2328: acyl dhap reductase (16:0), lipid particle | H+ [lipid particle] + acylglycerone phosphate (16:0) [lipid particle] + NADPH [lipid particle] + 0.09115 prot_P40471 [cytoplasm] => 1-acyl-sn-glycerol 3-phosphate (16:0) [lipid particle] + NADP(+) [lipid particle] | several | 1.1.1.101 | AYR1 | -
r_3577_REV: palmitoyl-CoA transport, cytoplasm-lipid particle (reversible) | palmitoyl-CoA [lipid particle] => palmitoyl-CoA [cytoplasm] | several | - | - | -
r_0519: GPI-anchor assembly, step 5 | 6-(alpha-D-glucosaminyl)-O-acyl-1-phosphatidyl-1D-myo-inositol [endoplasmic reticulum] + dolichyl D-mannosyl phosphate [endoplasmic reticulum] + 3.4093 prot_P25580 [cytoplasm] + 3.35545 prot_P47088 [cytoplasm] => 6-O-[alpha-D-mannosyl-(1->4)-alpha-D-glucosaminyl]-O-acyl-1-phosphatidyl-1D-myo-inositol [endoplasmic reticulum] + dolichyl phosphate [endoplasmic reticulum] | several | 2.4.1.- | PBN1 and GPI14 | -
r_0519_REV: GPI-anchor assembly, step 5 (reversible) | 6-O-[alpha-D-mannosyl-(1->4)-alpha-D-glucosaminyl]-O-acyl-1-phosphatidyl-1D-myo-inositol [endoplasmic reticulum] + dolichyl phosphate [endoplasmic reticulum] + 4.0607 prot_P25580 [cytoplasm] + 3.99655 prot_P47088 [cytoplasm] => 6-(alpha-D-glucosaminyl)-O-acyl-1-phosphatidyl-1D-myo-inositol [endoplasmic reticulum] + dolichyl D-mannosyl phosphate [endoplasmic reticulum] | several | 2.4.1.- | PBN1 and GPI14 | -
r_0362_EXP_1: dolichyl-phosphate-mannose--protein mannosyltransferase | dolichyl D-mannosyl phosphate [endoplasmic reticulum] + 4496.38 prot_P31382 [cytoplasm] + 4796.84 prot_P33775 [cytoplasm] => dolichyl phosphate [endoplasmic reticulum] + mannan [endoplasmic reticulum] | several | 2.4.1.109 | PMT2 and PMT1 | -
r_0521_REV: GPI-anchor assembly, step 7 (reversible) | 6-O-{alpha-D-mannosyl-(1->6)-2-O-[(2-aminoethyl)phosphoryl]-alpha-D-mannosyl-(1->4)-alpha-D-glucosaminyl}-O-acyl-1-phosphatidyl-1D-myo-inositol [endoplasmic reticulum] + dolichyl phosphate [endoplasmic reticulum] + 3.82192 prot_P38211 [cytoplasm] => 6-O-{2-O-[(2-aminoethyl)phosphoryl]-alpha-D-mannosyl-(1->4)-alpha-D-glucosaminyl}-O-acyl-1-phosphatidyl-1D-myo-inositol [endoplasmic reticulum] + dolichyl D-mannosyl phosphate [endoplasmic reticulum] | several | 2.4.1.- | GPI18 | -
r_0520_REV: GPI-anchor assembly, step 6 (reversible) | 6-O-{2-O-[(2-aminoethyl)phosphoryl]-alpha-D-mannosyl-(1->4)-alpha-D-glucosaminyl}-O-acyl-1-phosphatidyl-1D-myo-inositol [endoplasmic reticulum] + 3.12332e-05 prot_P36051 [cytoplasm] => 6-O-[alpha-D-mannosyl-(1->4)-alpha-D-glucosaminyl]-O-acyl-1-phosphatidyl-1D-myo-inositol [endoplasmic reticulum] + phosphatidylethanolamine backbone [endoplasmic reticulum] | several | 2.-.-.- | MCD4 | -
r_0520: GPI-anchor assembly, step 6 | 6-O-[alpha-D-mannosyl-(1->4)-alpha-D-glucosaminyl]-O-acyl-1-phosphatidyl-1D-myo-inositol [endoplasmic reticulum] + phosphatidylethanolamine backbone [endoplasmic reticulum] + 0.711704 prot_P36051 [cytoplasm] => 6-O-{2-O-[(2-aminoethyl)phosphoryl]-alpha-D-mannosyl-(1->4)-alpha-D-glucosaminyl}-O-acyl-1-phosphatidyl-1D-myo-inositol [endoplasmic reticulum] | several | 2.-.-.- | MCD4 | -
r_0521: GPI-anchor assembly, step 7 | 6-O-{2-O-[(2-aminoethyl)phosphoryl]-alpha-D-mannosyl-(1->4)-alpha-D-glucosaminyl}-O-acyl-1-phosphatidyl-1D-myo-inositol [endoplasmic reticulum] + dolichyl D-mannosyl phosphate [endoplasmic reticulum] + 3.19022 prot_P38211 [cytoplasm] => 6-O-{alpha-D-mannosyl-(1->6)-2-O-[(2-aminoethyl)phosphoryl]-alpha-D-mannosyl-(1->4)-alpha-D-glucosaminyl}-O-acyl-1-phosphatidyl-1D-myo-inositol [endoplasmic reticulum] + dolichyl phosphate [endoplasmic reticulum] | several | 2.4.1.- | GPI18 | -
r_0522: GPI-anchor assembly, step 8 | 6-O-{alpha-D-mannosyl-(1->6)-2-O-[(2-aminoethyl)phosphoryl]-alpha-D-mannosyl-(1->4)-alpha-D-glucosaminyl}-O-acyl-1-phosphatidyl-1D-myo-inositol [endoplasmic reticulum] + dolichyl D-mannosyl phosphate [endoplasmic reticulum] + 2.33819 prot_P30777 [cytoplasm] => 6-O-{alpha-D-mannosyl-(1->2)-alpha-D-mannosyl-(1->6)-2-O-[(2-aminoethyl)phosphoryl]-alpha-D-mannosyl-(1->4)-alpha-D-glucosaminyl}-O-acyl-1-phosphatidyl-1D-myo-inositol [endoplasmic reticulum] | several | 2.4.1.- | GPI10 | -
r_0522_REV: GPI-anchor assembly, step 8 (reversible) | 6-O-{alpha-D-mannosyl-(1->2)-alpha-D-mannosyl-(1->6)-2-O-[(2-aminoethyl)phosphoryl]-alpha-D-mannosyl-(1->4)-alpha-D-glucosaminyl}-O-acyl-1-phosphatidyl-1D-myo-inositol [endoplasmic reticulum] + 0.284305 prot_P30777 [cytoplasm] => 6-O-{alpha-D-mannosyl-(1->6)-2-O-[(2-aminoethyl)phosphoryl]-alpha-D-mannosyl-(1->4)-alpha-D-glucosaminyl}-O-acyl-1-phosphatidyl-1D-myo-inositol [endoplasmic reticulum] + dolichyl D-mannosyl phosphate [endoplasmic reticulum] | several | 2.4.1.- | GPI10 | -
r_0362_EXP_2: dolichyl-phosphate-mannose--protein mannosyltransferase | dolichyl D-mannosyl phosphate [endoplasmic reticulum] + 0.332142 prot_P52867 [cytoplasm] => dolichyl phosphate [endoplasmic reticulum] + mannan [endoplasmic reticulum] | several | 2.4.1.109 | PMT5 | -
r_1748_REV: dolichol phosphate transport (reversible) | dolichyl phosphate [endoplasmic reticulum] => dolichyl phosphate [cytoplasm] | several | - | - | -
r_0361: dolichyl-phosphate D-mannosyltransferase | dolichyl phosphate [cytoplasm] + GDP-alpha-D-mannose [cytoplasm] + 0.118955 prot_P14020 [cytoplasm] => dolichyl D-mannosyl phosphate [endoplasmic reticulum] + GDP [cytoplasm] + H+ [cytoplasm] | several | 2.4.1.83 | DPM1 | -
r_0362_EXP_3: dolichyl-phosphate-mannose--protein mannosyltransferase | dolichyl D-mannosyl phosphate [endoplasmic reticulum] + 9106.21 prot_P46971 [cytoplasm] => dolichyl phosphate [endoplasmic reticulum] + mannan [endoplasmic reticulum] | several | 2.4.1.109 | PMT4 | -
r_4170: UDP-N-acetyl-D-glucosamine:dolichyl-phosphate N-acetyl-D-glucosamine phosphotransferase | dolichyl phosphate [endoplasmic reticulum] + UDP-N-acetyl-alpha-D-glucosamine [endoplasmic reticulum] + 7.94323 prot_P07286 [cytoplasm] => N-Acetyl-D-glucosaminyldiphosphodolichol [endoplasmic reticulum] + UMP [endoplasmic reticulum] | several | 2.7.8.15 | ALG7 | -
r_4159: UDP-N-acetylglucosamine transferase subunit ALG14 (Asparagine-linked glycosylation protein 14) | UDP-N-acetyl-alpha-D-glucosamine [endoplasmic reticulum] + N-Acetyl-D-glucosaminyldiphosphodolichol [endoplasmic reticulum] + 2.39412 prot_P38242 [cytoplasm] + 2.00678 prot_P53178 [cytoplasm] => H+ [endoplasmic reticulum] + UDP [endoplasmic reticulum] + N,N'-Chitobiosyldiphosphodolichol [endoplasmic reticulum] | several | 2.4.1.141 | ALG14 and ALG13 | -
r_4159_REV: UDP-N-acetylglucosamine transferase subunit ALG14 (Asparagine-linked glycosylation protein 14) (reversible) | H+ [endoplasmic reticulum] + UDP [endoplasmic reticulum] + N,N'-Chitobiosyldiphosphodolichol [endoplasmic reticulum] + 2.79728 prot_P38242 [cytoplasm] + 2.34471 prot_P53178 [cytoplasm] => UDP-N-acetyl-alpha-D-glucosamine [endoplasmic reticulum] + N-Acetyl-D-glucosaminyldiphosphodolichol [endoplasmic reticulum] | several | 2.4.1.141 | ALG14 and ALG13 | -
r_4339: UDP-N-acetylglucosamine transporter YEA4 | UDP-N-acetyl-alpha-D-glucosamine [endoplasmic reticulum] + 0.886766 prot_P40004 [cytoplasm] => UDP-N-acetyl-alpha-D-glucosamine [Golgi] | several | - | YEA4 | -
r_4339_REV: UDP-N-acetylglucosamine transporter YEA4 (reversible) | UDP-N-acetyl-alpha-D-glucosamine [Golgi] + 0.886766 prot_P40004 [cytoplasm] => UDP-N-acetyl-alpha-D-glucosamine [endoplasmic reticulum] | several | - | YEA4 | -
r_4628_REV: UDP-N-acetyl-alpha-D-glucosamine transport (reversible) | UDP-N-acetyl-alpha-D-glucosamine [Golgi] => UDP-N-acetyl-alpha-D-glucosamine [cytoplasm] | several | - | - | -
r_4628: UDP-N-acetyl-alpha-D-glucosamine transport | UDP-N-acetyl-alpha-D-glucosamine [cytoplasm] => UDP-N-acetyl-alpha-D-glucosamine [Golgi] | several | - | - | -
r_4170_REV: UDP-N-acetyl-D-glucosamine:dolichyl-phosphate N-acetyl-D-glucosamine phosphotransferase (reversible) | N-Acetyl-D-glucosaminyldiphosphodolichol [endoplasmic reticulum] + UMP [endoplasmic reticulum] + 8.92809 prot_P07286 [cytoplasm] => dolichyl phosphate [endoplasmic reticulum] + UDP-N-acetyl-alpha-D-glucosamine [endoplasmic reticulum] | several | 2.7.8.15 | ALG7 | -
r_4250_REV: Dolichyl-diphosphate phosphohydrolase (reversible) | dolichyl phosphate [endoplasmic reticulum] + phosphate [endoplasmic reticulum] + 2.45864 prot_P53223 [cytoplasm] => H+ [endoplasmic reticulum] + H2O [endoplasmic reticulum] + Dolichyl diphosphate [endoplasmic reticulum] | several | 3.6.1.43 | CAX4 | -